Pathway: Biosynthesis of secondary metabolites - Marinitoga sp. 1137 (part 2 of 2)
KEGG pathway marn01110
Organism: Marinitoga sp. 1137 (Prokaryotes > Bacteria > Thermotogota > Marinitoga)
The steps and any description are KEGG's general ones. This genome's genes are matched to them by orthology.
Only part of this genome's gene assignments is listed here.

Further reactions
  2-Oxoglutarate <=> Succinyl-CoA. 2 Reduced ferredoxin + Succinyl-CoA + CO2 + 2 H+ <=> 2 Oxidized ferredoxin + 2-Oxoglutarate + CoA (R01197, EC 1.2.7.11, 1.2.7.3). Catalysed by 2-oxoglutarate/2-oxoacid ferredoxin oxidoreductase subunit alpha: LN42_01015, LN42_09045; 2-oxoglutarate/2-oxoacid ferredoxin oxidoreductase subunit beta: LN42_01020, LN42_08395; 2-oxoglutarate ferredoxin oxidoreductase subunit delta: LN42_01010, LN42_09040; 2-oxoglutarate ferredoxin oxidoreductase subunit gamma: LN42_01025, LN42_08390.
  2-Oxoglutarate <=> Succinyl-CoA. 2-Oxoglutarate + CoA + NAD+ <=> Succinyl-CoA + CO2 + NADH + H+ (R08549, EC 1.2.1.105). Catalysed by dihydrolipoyl dehydrogenase: LN42_00120.
  L-Glutamate <=> 2-Oxoglutarate. 2 L-Glutamate + NADP+ <=> L-Glutamine + 2-Oxoglutarate + NADPH + H+ (R00114, EC 1.4.1.13). Catalysed by glutamate synthase (NADPH) small chain: LN42_03570.
  L-Glutamate <=> L-Glutamyl 5-phosphate. ATP + L-Glutamate <=> ADP + L-Glutamyl 5-phosphate (R00239, EC 2.7.2.11). Catalysed by glutamate 5-kinase: LN42_10445.
  3-Phospho-D-glycerate <=> 3-Phospho-D-glyceroyl phosphate. ATP + 3-Phospho-D-glycerate <=> ADP + 3-Phospho-D-glyceroyl phosphate (R01512, EC 2.7.2.3). Catalysed by phosphoglycerate kinase: LN42_00805.
  L-Serine <=> Pyruvate. L-Serine <=> Pyruvate + Ammonia (R00220, EC 4.3.1.17). Catalysed by L-serine dehydratase: LN42_06175, LN42_06180.
  L-Serine <=> L-Cysteine. L-Serine + Hydrogen sulfide <=> L-Cysteine + H2O (R00891, EC 4.2.1.22). Catalysed by cystathionine beta-synthase: LN42_06055.
  L-Serine <=> L-Cystathionine. L-Serine + L-Homocysteine <=> L-Cystathionine + H2O (R01290, EC 4.2.1.22). Catalysed by cystathionine beta-synthase: LN42_06055.
  L-Cystathionine <=> L-Homocysteine. L-Cystathionine + H2O <=> L-Homocysteine + Ammonia + Pyruvate (R01286, EC 4.4.1.13). Catalysed by cysteine-S-conjugate beta-lyase: LN42_07865.
  L-Homocysteine <=> L-Methionine. 5-Methyltetrahydrofolate + L-Homocysteine <=> Tetrahydrofolate + L-Methionine (R00946, EC 2.1.1.13). Catalysed by 5-methyltetrahydrofolate--homocysteine methyltransferase: LN42_08355.
  2-(2'-Methylthio)ethylmalic acid <=> 3-(2'-Methylthio)ethylmalic acid (R08620, EC 4.2.1.170). Catalysed by 3-isopropylmalate/(R)-2-methylmalate dehydratase large subunit: LN42_10465.
  2-Oxo-5-methylthiopentanoic acid <=> Homomethionine. 2-Oxo-5-methylthiopentanoic acid + L-Amino acid <=> Homomethionine + 2-Oxo acid (R08622, EC 2.6.1.-). Catalysed by branched-chain amino acid aminotransferase: LN42_01640.
  D-Glycerate <=> 2-Phospho-D-glycerate. D-Glycerate + ATP <=> 2-Phospho-D-glycerate + ADP (R08572, EC 2.7.1.165). Catalysed by glycerate 2-kinase: LN42_03815.
  2-Phospho-D-glycerate <=> Phosphoenolpyruvate. 2-Phospho-D-glycerate <=> Phosphoenolpyruvate + H2O (R00658, EC 4.2.1.11). Catalysed by enolase 1/2/3: eno (LN42_09820).
  2-Phospho-D-glycerate <=> 3-Phospho-D-glycerate (R01518, EC 5.4.2.12). Catalysed by 2,3-bisphosphoglycerate-independent phosphoglycerate mutase: LN42_11160.
  Ammonia <=> Carbamoyl phosphate. ATP + Ammonia + HCO3- <=> ADP + Carbamoyl phosphate + H2O (R00150, EC 2.7.2.2). Catalysed by carbamate kinase: LN42_03840.
  Ammonia <=> L-Glutamine. L-Glutamine + H2O <=> L-Glutamate + Ammonia (R00256, EC 3.5.1.2). Catalysed by phosphoribosylformylglycinamidine synthase subunit PurQ / glutaminase: LN42_02235.
  L-Proline <=> (S)-1-Pyrroline-5-carboxylate. L-Proline + NAD+ <=> (S)-1-Pyrroline-5-carboxylate + NADH + H+ (R01248, EC 1.5.1.2). Catalysed by pyrroline-5-carboxylate reductase: LN42_10455.
  L-Proline <=> (S)-1-Pyrroline-5-carboxylate. L-Proline + NADP+ <=> (S)-1-Pyrroline-5-carboxylate + NADPH + H+ (R01251, EC 1.5.1.2). Catalysed by pyrroline-5-carboxylate reductase: LN42_10455.
  ATP + Glycerol <=> ADP + sn-Glycerol 3-phosphate (R00847, EC 2.7.1.30). Catalysed by glycerol kinase: LN42_02735.
  ADP <=> ATP. ATP + H2O <=> ADP + Orthophosphate (R00086, EC 3.6.1.15). Catalysed by nucleoside-triphosphatase: LN42_09715.
  Phosphatidate <=> CDP-diacylglycerol. CTP + Phosphatidate <=> Diphosphate + CDP-diacylglycerol (R01799, EC 2.7.7.41). Catalysed by phosphatidate cytidylyltransferase: LN42_00370.
  Phosphatidate <=> 1-Acyl-sn-glycerol 3-phosphate. Phosphatidate + CoA <=> 1-Acyl-sn-glycerol 3-phosphate + Acyl-CoA (R02241, EC 2.3.1.51). Catalysed by 1-acyl-sn-glycerol-3-phosphate acyltransferase: LN42_09920.
  ADP <=> ATP. ATP + NDP <=> ADP + Nucleoside triphosphate (R00331, EC 2.7.4.6). Catalysed by nucleoside-diphosphate kinase: LN42_02895.
  L-Glutamate 5-semialdehyde <=> L-Glutamyl 5-phosphate. L-Glutamate 5-semialdehyde + Orthophosphate + NADP+ <=> L-Glutamyl 5-phosphate + NADPH + H+ (R03313, EC 1.2.1.41). Catalysed by glutamate-5-semialdehyde dehydrogenase: proA (LN42_10450).
  L-Ornithine <=> Putrescine. L-Ornithine <=> Putrescine + CO2 (R00670, EC 4.1.1.17). Catalysed by ornithine decarboxylase: LN42_04235.
  S-Adenosylmethioninamine + Putrescine <=> Spermidine. S-Adenosylmethioninamine + Putrescine <=> 5'-Methylthioadenosine + Spermidine (R01920, EC 2.5.1.16). Catalysed by spermidine synthase: LN42_07680.
  sn-Glycerol 3-phosphate <=> Glycerone phosphate. sn-Glycerol 3-phosphate + NAD+ <=> Glycerone phosphate + NADH + H+ (R00842, EC 1.1.1.94). Catalysed by glycerol-3-phosphate dehydrogenase (NAD(P)+): gpsA (LN42_04675).
  sn-Glycerol 3-phosphate <=> Glycerone phosphate. sn-Glycerol 3-phosphate + NADP+ <=> Glycerone phosphate + NADPH + H+ (R00844, EC 1.1.1.94). Catalysed by glycerol-3-phosphate dehydrogenase (NAD(P)+): gpsA.
  sn-Glycerol 3-phosphate <=> Glycerone phosphate. sn-Glycerol 3-phosphate + FAD <=> Glycerone phosphate + FADH2 (R00848, EC 1.1.5.3). Catalysed by glycerol-3-phosphate dehydrogenase: LN42_04005, LN42_07120.
  sn-Glycerol 3-phosphate <=> 1-Acyl-sn-glycerol 3-phosphate. Acyl phosphate + sn-Glycerol 3-phosphate <=> 1-Acyl-sn-glycerol 3-phosphate + Orthophosphate (R12241, EC 2.3.1.275). Catalysed by acyl phosphate:glycerol-3-phosphate acyltransferase: LN42_03765.
  D-Ribulose 5-phosphate <=> D-Xylulose 5-phosphate (R01529, EC 5.1.3.1). Catalysed by ribulose-phosphate 3-epimerase: LN42_04430.
  D-Fructose 6-phosphate <=> D-Fructose 1,6-bisphosphate. ATP + D-Fructose 6-phosphate <=> ADP + D-Fructose 1,6-bisphosphate (R00756, EC 2.7.1.11). Catalysed by 6-phosphofructokinase 1: LN42_00960; 6-phosphofructokinase 2: LN42_02170; ATP-dependent phosphofructokinase / diphosphate-dependent phosphofructokinase: LN42_03680, LN42_08435, LN42_09460.
  D-Fructose 1,6-bisphosphate <=> Glycerone phosphate + D-Glyceraldehyde 3-phosphate (R01068, EC 4.1.2.13). Catalysed by fructose-bisphosphate aldolase, class II: kbaY (LN42_07630).
  D-Glyceraldehyde 3-phosphate <=> Glycerone phosphate (R01015, EC 5.3.1.1). Catalysed by triosephosphate isomerase (TIM): LN42_00805.
  D-Glyceraldehyde 3-phosphate <=> 3-Phospho-D-glyceroyl phosphate. D-Glyceraldehyde 3-phosphate + Orthophosphate + NAD+ <=> 3-Phospho-D-glyceroyl phosphate + NADH + H+ (R01061, EC 1.2.1.12). Catalysed by glyceraldehyde 3-phosphate dehydrogenase (phosphorylating): LN42_00800.
  D-Glyceraldehyde 3-phosphate + D-Fructose 6-phosphate <=> D-Erythrose 4-phosphate + D-Xylulose 5-phosphate. D-Fructose 6-phosphate + D-Glyceraldehyde 3-phosphate <=> D-Erythrose 4-phosphate + D-Xylulose 5-phosphate (R01067, EC 2.2.1.1). Catalysed by transketolase: LN42_04460.
  D-Glyceraldehyde 3-phosphate + Sedoheptulose 7-phosphate <=> D-Xylulose 5-phosphate + D-Ribose 5-phosphate. Sedoheptulose 7-phosphate + D-Glyceraldehyde 3-phosphate <=> D-Ribose 5-phosphate + D-Xylulose 5-phosphate (R01641, EC 2.2.1.1). Catalysed by transketolase: LN42_04460.
  D-Ribose 5-phosphate <=> 5-Phospho-alpha-D-ribose 1-diphosphate. ATP + D-Ribose 5-phosphate <=> AMP + 5-Phospho-alpha-D-ribose 1-diphosphate (R01049, EC 2.7.6.1). Catalysed by ribose-phosphate pyrophosphokinase: LN42_09430.
  D-Ribose 5-phosphate <=> D-Ribulose 5-phosphate (R01056, EC 5.3.1.6). Catalysed by ribose 5-phosphate isomerase B: LN42_10310.
  D-Glyceraldehyde 3-phosphate + Sedoheptulose 7-phosphate <=> D-Erythrose 4-phosphate + D-Fructose 6-phosphate. Sedoheptulose 7-phosphate + D-Glyceraldehyde 3-phosphate <=> D-Erythrose 4-phosphate + D-Fructose 6-phosphate (R08575, EC 2.2.1.2). Catalysed by transaldolase: LN42_09570.
  D-Fructose 6-phosphate <=> D-Fructose 1,6-bisphosphate. D-Fructose 1,6-bisphosphate + H2O <=> D-Fructose 6-phosphate + Orthophosphate (R00762, EC 3.1.3.11). Catalysed by fructose-1,6-bisphosphatase II: LN42_06630.
  D-Fructose 6-phosphate <=> D-Fructose 1,6-bisphosphate. Diphosphate + D-Fructose 6-phosphate <=> Orthophosphate + D-Fructose 1,6-bisphosphate (R00764, EC 2.7.1.90). Catalysed by ATP-dependent phosphofructokinase / diphosphate-dependent phosphofructokinase: LN42_03680, LN42_08435, LN42_09460.
  L-2-Aminoadipate <=> 2-Oxoadipate. L-2-Aminoadipate + 2-Oxoglutarate <=> 2-Oxoadipate + L-Glutamate (R01939, EC 2.6.1.39). Catalysed by 2-aminoadipate transaminase: LN42_00985.
  2-Oxoadipate <=> Glutaryl-CoA. 2-Oxoadipate + CoA + NAD+ <=> Glutaryl-CoA + CO2 + NADH + H+ (R01933, EC 1.2.1.-). Catalysed by dihydrolipoyl dehydrogenase: LN42_00120.
  Indole <=> L-Tryptophan. L-Serine + Indole <=> L-Tryptophan + H2O (R00674, EC 4.2.1.20). Catalysed by tryptophan synthase beta chain: LN42_01760.
  S-Adenosyl-L-methionine <=> S-Adenosylmethioninamine. S-Adenosyl-L-methionine + H+ <=> S-Adenosylmethioninamine + CO2 (R00178, EC 4.1.1.50). Catalysed by S-adenosylmethionine decarboxylase: LN42_07675.
  2,3,4,5-Tetrahydrodipicolinate <=> N-Acetyl-L-2-amino-6-oxopimelate. 2,3,4,5-Tetrahydrodipicolinate + Acetyl-CoA + H2O <=> N-Acetyl-L-2-amino-6-oxopimelate + CoA (R04364, EC 2.3.1.89). Catalysed by tetrahydrodipicolinate N-acetyltransferase: LN42_03345.
  L-Arginine <=> L-Citrulline. L-Arginine + H2O <=> L-Citrulline + Ammonia (R00552, EC 3.5.3.6). Catalysed by arginine deiminase: LN42_08930.
  Isocitrate <=> Oxalosuccinate. Isocitrate + NADP+ <=> Oxalosuccinate + NADPH + H+ (R01899, EC 1.1.1.42). Catalysed by isocitrate dehydrogenase: LN42_10440.
  Oxalosuccinate <=> 2-Oxoglutarate. Oxalosuccinate <=> 2-Oxoglutarate + CO2 (R00268, EC 1.1.1.42). Catalysed by isocitrate dehydrogenase: LN42_10440.
  D-Glucose 1-phosphate <=> alpha-D-Glucose 6-phosphate (R00959, EC 5.4.2.2). Catalysed by phosphoglucomutase: LN42_00395, LN42_03320.
  alpha-D-Glucose 6-phosphate <=> beta-D-Glucose 6-phosphate (R02739, EC 5.3.1.9). Catalysed by glucose-6-phosphate isomerase: LN42_00295.
  alpha-D-Glucose 6-phosphate <=> beta-D-Fructose 6-phosphate (R02740, EC 5.3.1.9). Catalysed by glucose-6-phosphate isomerase: LN42_00295.
  alpha-D-Glucose 6-phosphate <=> D-Fructose 6-phosphate (R13199, EC 5.3.1.9). Catalysed by glucose-6-phosphate isomerase: LN42_00295.
  D-Glucose 1-phosphate <=> D-Glucose 6-phosphate (R08639, EC 5.4.2.2). Catalysed by phosphoglucomutase: LN42_00395, LN42_03320.
  D-Glucose 6-phosphate <=> D-Glucose. ATP + D-Glucose <=> ADP + D-Glucose 6-phosphate (R00299, EC 2.7.1.2). Catalysed by glucokinase: LN42_06840.
  D-Glucose 6-phosphate <=> D-Fructose 6-phosphate (R00771, EC 5.3.1.9). Catalysed by glucose-6-phosphate isomerase: LN42_00295.
  1D-myo-Inositol 3-phosphate <=> myo-Inositol. 1D-myo-Inositol 3-phosphate + H2O <=> myo-Inositol + Orthophosphate (R01187, EC 3.1.3.25). Catalysed by myo-inositol-1(or 4)-monophosphatase: LN42_09980.
  Starch <=> D-Glucose 1-phosphate. Starch + Orthophosphate <=> Amylose + D-Glucose 1-phosphate (R02111, EC 2.4.1.1). Catalysed by glycogen phosphorylase: LN42_00885; pullulanase: LN42_10600.
  Starch <=> Maltose + Dextrin. Starch <=> Dextrin + Maltose (R02112, EC 3.2.1.1, 3.2.1.133). Catalysed by alpha-amylase: LN42_03095; cyclomaltodextrinase / maltogenic alpha-amylase / neopullulanase: LN42_04160.
  Maltodextrin <=> Maltose. Maltodextrin + H2O <=> Maltose (R11262, EC 3.2.1.1, 3.2.1.133). Catalysed by alpha-amylase: LN42_03095; cyclomaltodextrinase / maltogenic alpha-amylase / neopullulanase: LN42_04160.
  Succinate <=> Succinyl-CoA. ATP + Succinate + CoA <=> ADP + Orthophosphate + Succinyl-CoA (R00405, EC 6.2.1.5). Catalysed by succinyl-CoA synthetase alpha subunit: LN42_05850; succinyl-CoA synthetase beta subunit: LN42_05845.
  L-Threonine <=> Glycine. L-Threonine <=> Glycine + Acetaldehyde (R00751, EC 4.1.2.48). Catalysed by threonine aldolase: LN42_00145.
  Aminofructose 6-phosphate <=> Iminoerythrose 4-phosphate. Aminofructose 6-phosphate + D-Ribose 5-phosphate <=> Iminoerythrose 4-phosphate + Sedoheptulose 7-phosphate (R06590, EC 2.2.1.1). Catalysed by transketolase: LN42_04460.
  AMP <=> ADP. ATP + AMP <=> 2 ADP (R00127, EC 2.7.4.3). Catalysed by adenylate kinase: LN42_04740.
  IMP <=> 1-(5'-Phosphoribosyl)-5-formamido-4-imidazolecarboxamide. IMP + H2O <=> 1-(5'-Phosphoribosyl)-5-formamido-4-imidazolecarboxamide (R01127, EC 3.5.4.10). Catalysed by phosphoribosylaminoimidazolecarboxamide formyltransferase / IMP cyclohydrolase: LN42_02260.
  IMP <=> Xanthosine 5'-phosphate. IMP + NAD+ + H2O <=> Xanthosine 5'-phosphate + NADH + H+ (R01130, EC 1.1.1.205). Catalysed by IMP dehydrogenase: LN42_03050.
  Xanthosine 5'-phosphate <=> Xanthine. Xanthosine 5'-phosphate + Diphosphate <=> Xanthine + 5-Phospho-alpha-D-ribose 1-diphosphate (R02142, EC 2.4.2.8). Catalysed by hypoxanthine phosphoribosyltransferase: LN42_05900.
  Xanthosine 5'-phosphate <=> Xanthosine. Xanthosine 5'-phosphate + H2O <=> Xanthosine + Orthophosphate (R02719, EC 3.1.3.5). Catalysed by 5'/3'-nucleotidase: LN42_03950; 5'-nucleotidase / UDP-sugar diphosphatase: LN42_07015.
  Xanthosine <=> Xanthine. Xanthosine + Orthophosphate <=> Xanthine + alpha-D-Ribose 1-phosphate (R02297, EC 2.4.2.1). Catalysed by purine-nucleoside phosphorylase: LN42_01095, LN42_05905.
  L-Asparagine <=> L-Aspartate. L-Asparagine + H2O <=> L-Aspartate + Ammonia (R00485, EC 3.5.1.1). Catalysed by L-asparaginase: LN42_04245.
  L-Asparagine <=> L-Aspartate. ATP + L-Aspartate + L-Glutamine + H2O <=> AMP + Diphosphate + L-Asparagine + L-Glutamate (R00578, EC 6.3.5.4). Catalysed by asparagine synthase (glutamine-hydrolysing): LN42_05685, LN42_06725, LN42_06765.
  Ethanol <=> Acetaldehyde. Ethanol + NAD+ <=> Acetaldehyde + NADH + H+ (R00754, EC 1.1.1.1). Catalysed by acetaldehyde dehydrogenase / alcohol dehydrogenase: LN42_02700.
  L-Leucine <=> 4-Methyl-2-oxopentanoate. L-Leucine + 2-Oxoglutarate <=> 4-Methyl-2-oxopentanoate + L-Glutamate (R01090, EC 2.6.1.42). Catalysed by branched-chain amino acid aminotransferase: LN42_01640.
  beta-D-Glucose <=> beta-D-Glucose 6-phosphate. ATP + beta-D-Glucose <=> ADP + beta-D-Glucose 6-phosphate (R01600, EC 2.7.1.2). Catalysed by glucokinase: LN42_06840.
  Apo-[acyl-carrier protein] <=> Acyl-carrier protein. CoA + Apo-[acyl-carrier protein] <=> Adenosine 3',5'-bisphosphate + Acyl-carrier protein (R01625, EC 2.7.8.7). Catalysed by holo-[acyl-carrier protein] synthase: LN42_01490.
  alpha-D-Glucose <=> alpha-D-Glucose 6-phosphate. ATP + alpha-D-Glucose <=> ADP + alpha-D-Glucose 6-phosphate (R01786, EC 2.7.1.2). Catalysed by glucokinase: LN42_06840.
  (S)-3-Hydroxybutanoyl-CoA <=> Acetoacetyl-CoA. (S)-3-Hydroxybutanoyl-CoA + NAD+ <=> Acetoacetyl-CoA + NADH + H+ (R01975, EC 1.1.1.35). Catalysed by 3-hydroxyacyl-CoA dehydrogenase: LN42_03005.
  N-Acetylornithine <=> N-Acetyl-L-glutamate 5-semialdehyde. N-Acetylornithine + 2-Oxoglutarate <=> N-Acetyl-L-glutamate 5-semialdehyde + L-Glutamate (R02283, EC 2.6.1.11). Catalysed by acetylornithine/N-succinyldiaminopimelate aminotransferase: LN42_03335.
  Prunasin <=> Mandelonitrile. Prunasin + H2O <=> Mandelonitrile + D-Glucose (R02558, EC 3.2.1.21). Catalysed by beta-glucosidase: LN42_02595.
  N6-Acetyl-LL-2,6-diaminoheptanedioate <=> LL-2,6-Diaminoheptanedioate. N6-Acetyl-LL-2,6-diaminoheptanedioate + H2O <=> Acetate + LL-2,6-Diaminoheptanedioate (R02733, EC 3.5.1.47). Catalysed by N-acetyldiaminopimelate deacetylase: LN42_03330.
  Prunasin <=> Amygdalin. Prunasin + D-Glucose <=> Amygdalin + H2O (R02985, EC 3.2.1.21). Catalysed by beta-glucosidase: LN42_02595.
  5-Phosphoribosylamine <=> 5'-Phosphoribosylglycinamide. ATP + 5-Phosphoribosylamine + Glycine <=> ADP + Orthophosphate + 5'-Phosphoribosylglycinamide (R04144, EC 6.3.4.13). Catalysed by phosphoribosylamine---glycine ligase: LN42_02265.
  5'-Phosphoribosylglycinamide <=> 5'-Phosphoribosyl-N-formylglycinamide. 10-Formyltetrahydrofolate + 5'-Phosphoribosylglycinamide <=> Tetrahydrofolate + 5'-Phosphoribosyl-N-formylglycinamide (R04325, EC 2.1.2.2). Catalysed by phosphoribosylglycinamide formyltransferase 1: LN42_02255.
  5'-Phosphoribosyl-N-formylglycinamide <=> 2-(Formamido)-N1-(5'-phosphoribosyl)acetamidine. ATP + 5'-Phosphoribosyl-N-formylglycinamide + L-Glutamine + H2O <=> ADP + Orthophosphate + 2-(Formamido)-N1-(5'-phosphoribosyl)acetamidine + L-Glutamate (R04463, EC 6.3.5.3). Catalysed by phosphoribosylformylglycinamidine synthase subunit PurS: LN42_02230; phosphoribosylformylglycinamidine synthase subunit PurQ / glutaminase: LN42_02235; phosphoribosylformylglycinamidine synthase subunit PurL: LN42_02240.
  2-(Formamido)-N1-(5'-phosphoribosyl)acetamidine <=> Aminoimidazole ribotide. ATP + 2-(Formamido)-N1-(5'-phosphoribosyl)acetamidine <=> ADP + Orthophosphate + Aminoimidazole ribotide (R04208, EC 6.3.3.1). Catalysed by phosphoribosylformylglycinamidine cyclo-ligase: LN42_02250.
  5-Carboxyamino-1-(5-phospho-D-ribosyl)imidazole <=> 1-(5-Phospho-D-ribosyl)-5-amino-4-imidazolecarboxylate (R07405, EC 5.4.99.18). Catalysed by 5-(carboxyamino)imidazole ribonucleotide mutase: LN42_02220.
  1-(5-Phospho-D-ribosyl)-5-amino-4-imidazolecarboxylate <=> 1-(5'-Phosphoribosyl)-5-amino-4-(N-succinocarboxamide)-imidazole. ATP + 1-(5-Phospho-D-ribosyl)-5-amino-4-imidazolecarboxylate + L-Aspartate <=> ADP + Orthophosphate + 1-(5'-Phosphoribosyl)-5-amino-4-(N-succinocarboxamide)-imidazole (R04591, EC 6.3.2.6). Catalysed by phosphoribosylaminoimidazole-succinocarboxamide synthase: LN42_02225.
  1-(5'-Phosphoribosyl)-5-amino-4-(N-succinocarboxamide)-imidazole <=> 1-(5'-Phosphoribosyl)-5-amino-4-imidazolecarboxamide. 1-(5'-Phosphoribosyl)-5-amino-4-(N-succinocarboxamide)-imidazole <=> Fumarate + 1-(5'-Phosphoribosyl)-5-amino-4-imidazolecarboxamide (R04559, EC 4.3.2.2). Catalysed by adenylosuccinate lyase: LN42_08495.
  1-(5'-Phosphoribosyl)-5-amino-4-imidazolecarboxamide <=> 1-(5'-Phosphoribosyl)-5-formamido-4-imidazolecarboxamide. 10-Formyltetrahydrofolate + 1-(5'-Phosphoribosyl)-5-amino-4-imidazolecarboxamide <=> Tetrahydrofolate + 1-(5'-Phosphoribosyl)-5-formamido-4-imidazolecarboxamide (R04560, EC 2.1.2.3). Catalysed by phosphoribosylaminoimidazolecarboxamide formyltransferase / IMP cyclohydrolase: LN42_02260.
  (2S,3S)-3-Hydroxy-2-methylbutanoyl-CoA <=> 2-Methylacetoacetyl-CoA. (2S,3S)-3-Hydroxy-2-methylbutanoyl-CoA + NAD+ <=> 2-Methylacetoacetyl-CoA + NADH + H+ (R04203, EC 1.1.1.35). Catalysed by 3-hydroxyacyl-CoA dehydrogenase: LN42_03005.
  Sucrose <=> D-Fructose. Sucrose + H2O <=> D-Fructose + D-Glucose (R00801, EC 3.2.1.20). Catalysed by alpha-glucosidase: LN42_06320, LN42_09475.
  Enzyme N6-(dihydrolipoyl)lysine + NAD+ <=> Enzyme N6-(lipoyl)lysine + NADH + H+ (R07618, EC 1.8.1.4). Catalysed by dihydrolipoyl dehydrogenase: LN42_00120.

Other genes on the map
  LN42_04670: pyruvate phosphate dikinase [K01006; EC 2.7.9.1]
  LN42_08745: phosphate acyltransferase [K03621; EC 2.3.1.274]

Modules complete in this genome
  dTDP-L-Rha biosynthesis, Glc-1P => dTDP-L-Rha (M00793)

Related pathways
  Glycolysis / Gluconeogenesis; Citrate cycle (TCA cycle); Pentose phosphate pathway; Arginine biosynthesis; Purine metabolism; Alanine, aspartate and glutamate metabolism; Glycine, serine and threonine metabolism; Monobactam biosynthesis; Cysteine and methionine metabolism; Valine, leucine and isoleucine degradation; Valine, leucine and isoleucine biosynthesis; Lysine biosynthesis; Carbapenem biosynthesis; Tryptophan metabolism; Phenylalanine, tyrosine and tryptophan biosynthesis; Cyanoamino acid metabolism; Starch and sucrose metabolism; Streptomycin biosynthesis; Polyketide sugar unit biosynthesis; Acarbose and validamycin biosynthesis; Glycerophospholipid metabolism; Glyoxylate and dicarboxylate metabolism; Butanoate metabolism; Riboflavin metabolism; Pantothenate and CoA biosynthesis; Porphyrin metabolism; Terpenoid backbone biosynthesis; Biosynthesis of various plant secondary metabolites
